Organism: Homo sapiens
Category: Metabolite Pathway / Metabolic

Summary:
A triglyceride (TG, triacylglycerol, TAG, or triacylglyceride) is an ester derived from glycerol and three fatty acids. Triglycerides are the main constituents of body fat in humans and other animals, as well as vegetable fat. They are also present in the blood to enable the bidirectional transference of adipose fat and blood glucose from the liver, and are a major component of human skin oils. (Wikipedia) De novo biosynthesis of triglycerides is also known as the phosphatidic acid pathway, and it is mainly associated with the liver and adipose tissue. All membrane-localized enzymes are coloured dark green in the image. First, dihydroxyacetone phosphate (or glycerone phosphate) from glycolysis is used by the cytosolic enzyme glycerol-3-phosphate dehydrogenase [NAD(+)] to synthesize sn-glycerol 3-phosphate. Second, the mitochondrial outer membrane enzyme glycerol-3-phosphate acyltransferase esterifies an acyl-group to the sn-1 position of sn-glycerol 3-phosphate to form 1-acyl-sn-glycerol 3-phosphate (lysophosphatidic acid or LPA). The next three steps are localized to the endoplasmic reticulum membrane. The enzyme 1-acyl-sn-glycerol-3-phosphate acyltransferase converts LPA into phosphatidic acid (1,2-diacyl-sn-glycerol 3-phosphate) by esterifying an acyl-group to the sn-2 position of the glycerol backbone. Next, magnesium-dependent phosphatidate phosphatase catalyzes the conversion of phosphatidic acid into diacylglycerol. Last, the enzyme diacylglycerol O-acyltransferase synthesizes triacylglycerol from diacylglycerol and a fatty acyl-CoA.

Proteins:
Glycerol-3-phosphate acyltransferase 1, mitochondrial (GPAM, Q9HCL2); Glycerol-3-phosphate dehydrogenase [NAD(+)], cytoplasmic (GPD1, P21695); 1-acyl-sn-glycerol-3-phosphate acyltransferase alpha (AGPAT1, Q99943); Diacylglycerol O-acyltransferase 1 (DGAT1, O75907); Phosphatidate phosphatase LPIN1 (LPIN1, Q14693)

Metabolites:
Coenzyme A; DG(18:1(11Z)/20:4(8Z,11Z,14Z,17Z)/0:0); Dihydroxyacetone phosphate; Eicosatetraenoyl-CoA; Glycerol 3-phosphate; Hydrogen Ion; LPA(18:1(11Z)/0:0); NAD; NADH; PA(18:1(11Z)/20:4(8Z,11Z,14Z,17Z)); Phosphate; TG(18:1(11Z)/20:4(8Z,11Z,14Z,17Z)/18:3(6Z,9Z,12Z)); Water; cis-Vaccenoyl-CoA; gamma-Linolenoyl-CoA

Reactions:
1. NADH + Dihydroxyacetone phosphate + Hydrogen Ion => NAD + Glycerol 3-phosphate; catalyst: Glycerol-3-phosphate dehydrogenase [NAD(+)], cytoplasmic (GPD1)
2. Glycerol 3-phosphate + cis-Vaccenoyl-CoA => Coenzyme A + LPA(18:1(11Z)/0:0); catalyst: Glycerol-3-phosphate acyltransferase 1, mitochondrial (GPAM)
3. Eicosatetraenoyl-CoA + LPA(18:1(11Z)/0:0) => Coenzyme A + PA(18:1(11Z)/20:4(8Z,11Z,14Z,17Z)); catalyst: 1-acyl-sn-glycerol-3-phosphate acyltransferase alpha (AGPAT1)
4. Water + PA(18:1(11Z)/20:4(8Z,11Z,14Z,17Z)) => DG(18:1(11Z)/20:4(8Z,11Z,14Z,17Z)/0:0) + Phosphate; catalyst: Phosphatidate phosphatase LPIN1 (LPIN1)
5. DG(18:1(11Z)/20:4(8Z,11Z,14Z,17Z)/0:0) + gamma-Linolenoyl-CoA => Coenzyme A + TG(18:1(11Z)/20:4(8Z,11Z,14Z,17Z)/18:3(6Z,9Z,12Z)); catalyst: Diacylglycerol O-acyltransferase 1 (DGAT1)

Linked pathways:
Glycolysis via Dihydroxyacetone phosphate

References:
PMID 18238778, PMID 21873652, PMID 16214399, PMID 8944226, PMID 24549054, PMID 7772607, PMID 14702039, PMID 17974005

Pathway: De Novo Triacylglycerol Biosynthesis TG(18:1(11Z)/20:4(8Z,11Z,14Z,17Z)/18:3(6Z,9Z,12Z)) (SMP0022072, PW022947)